Glycerophospholipid metabolism in an organism or community that the file does not name
Subsystem of iNX1344_original (zoey-rw/soil_microbe_GEMs), a genome-scale metabolic model of an organism or community that the file does not name. It holds 13 reactions and 22 genes.

reaction | equation | compartment | EC | gene rule | PMID
Rnxatu0577 | M00155 + M00056 => M00265 + M00113 | cytosol | - | Atu1793 | -
Rnxatu0578 | M00092 + M00016 => M00110 + M01125 | cytosol | - | Atu3578 or Atu3897 or Atu3876 | - Closed in the default model.
Rnxatu0579 | M00079 + M00005 + M00110 => M00006 + M00092 | cytosol | - | Atu2650 | - Closed in the default model.
Rnxatu0583 | M00079 + M00092 + M01224 => M00001 + M04663 | cytosol | - | Atu3886 or Atu2126 | -
Rnxatu0581 | M00001 + M00607 => M00092 + M00113 | cytosol | - | Atu4212 or Atu6144 | - Closed in the default model.
Rnxatu0584 | M00079 + M00092 + M03073 => M00001 + M04665 | cytosol | - | Atu3886 or Atu2126 | -
Rnxatu0586 | M00079 + M00001 + M02336 => M01224 + M01045 | cytosol | - | Atu2126 or Atu3886 | - Closed in the default model.
Rnxatu0588 | M00079 + M01045 + M04622 => M00001 + M02336 | cytosol | - | Atu2126 or Atu3886 | -
Rnxatu0589 | M00001 + M01045 => M00079 + M00092 + M00186 | cytosol | - | Atu4572 or Atu1148 or Atu4212 or Atu5061 or Atu6144 or Atu1371 or Atu6197 | - Closed in the default model.
Rnxatu0580 | M00079 + M00004 + M00533 => M00003 + M00115 | cytosol | - | Atu2151 or Atu1557 or Atu2022 or Atu4289 or Atu0626 or Atu1595 or Atu2138 or Atu1670 | -
Rnxatu0582 | M00079 + M00004 + M00110 => M00003 + M00092 | cytosol | - | Atu2650 | - Closed in the default model.
Rnxatu0585 | M00092 + M04239 => M04857 + M00110 | cytosol | - | Atu3578 | - Closed in the default model.
Rnxatu0587 | 2 M00079 + M00092 + M04622 => M00001 + M04662 | cytosol | - | Atu2126 or Atu3886 | -